Glutathione metabolism in Enterococcus faecalis T3
Subsystem of AGORA2 Enterococcus faecalis T3, a genome-scale metabolic model of Enterococcus faecalis T3, version 2.01. It holds 6 reactions and 8 genes.

1. Alanyl Aminopeptidase (Cys-Gly) (AMPTASECG), EC 3.4.11.1, 3.4.11.2, 3.4.11.23, 3.4.13.-, 3.4.13.18
   L-cysteinylglycine + Water -> L-cysteine + Glycine  (cytosol)
   Genes: EFCG_RS16275 or EFCG_RS09865

2. Gamma-Glutamylcysteine Synthetase (GLUCYS), EC 6.3.2.2
   ATP + L-cysteine + L-glutamate -> ADP + gamma-L-Glutamyl-L-cysteine + proton + hydrogenphosphate  (cytosol)
   Genes: EFCG_RS06470

3. Glutathione Synthetase (GTHS), EC 6.3.2.3
   ATP + gamma-L-Glutamyl-L-cysteine + Glycine -> ADP + Reduced glutathione + proton + hydrogenphosphate  (cytosol)
   Genes: EFCG_RS06470

4. glutathione:NADP+ oxidoreductase (CoA-acylating) (GLTNOR)
   Coenzyme A + Reduced glutathione + Nicotinamide adenine dinucleotide phosphate <-> CoA-glutathione + Nicotinamide adenine dinucleotide phosphate - reduced  (cytosol)
   Genes: WP_002361084.1 or EFCG_RS06950

5. glutathione disulfide reductase (GTHRD), EC 1.8.1.7
   2 Reduced glutathione + Nicotinamide adenine dinucleotide phosphate <-> Oxidized glutathione + proton + Nicotinamide adenine dinucleotide phosphate - reduced  (cytosol)
   Genes: EFCG_RS05685

6. trypanothione:hydroperoxide oxidoreductase (TPTHOR)
   N1,N8-Bis(glutathionyl)spermidine + Hydroperoxide <-> Water + ROH + Trypanothione disulfide  (cytosol)
   Genes: WP_002356396.1 or WP_002386234.1